One subsystem of matlab_r5 (LabFisUFV/lista-GEM), a genome-scale metabolic model of an organism or community that the file does not name: 28 reactions and 20 genes.
The model file names no subsystems; reactions are grouped by the subsystem or pathway that their identifiers have in BiGG, VMH, KEGG or MetaCyc, so a group may be only a fragment of its pathway.

1. 1-pyrroline-5-carboxylate dehydrogenase, EC 1.2.1.88
   1-pyrroline-5-carboxylate + 2 H2O + NAD ⇌ H+ + L-glutamate + NADH  (mitochondrion)
   Genes: ODQ71890.1
   Note: Included by getModelFromHomology

2. aspartate transaminase, EC 2.6.1.1
   L-glutamate + oxaloacetate → 2-oxoglutarate + L-aspartate  (mitochondrion)
   Genes: ODQ71164.1 or ODQ72051.1
   Note: Included by getModelFromHomology

3. L-erythro-4-hydroxyglutamate:2-oxoglutarate aminotransferase, EC 2.6.1.1
   2-oxoglutarate + erythro-4-hydroxy-L-glutamic acid → 4-hydroxy-2-oxoglutarate + L-glutamate  (mitochondrion)
   Genes: ODQ71164.1 or ODQ72051.1
   Note: Included by getModelFromHomology

4. adenosylmethionine decarboxylase, EC 4.1.1.50
   H+ + S-adenosyl-L-methionine → CO2 + S-adenosylmethioninamine  (cytoplasm)
   Genes: ODQ75632.1
   Note: Included by getModelFromHomology

5. spermidine synthase, EC 2.5.1.16
   putrescine + S-adenosylmethioninamine → 5'-S-methyl-5'-thioadenosine + H+ + spermidine  (cytoplasm)
   Genes: ODQ73895.1 or ODQ74455.1 or ODQ76371.1
   Note: Included by getModelFromHomology

6. spermine synthase, EC 2.5.1.22
   S-adenosylmethioninamine + spermidine → 5'-S-methyl-5'-thioadenosine + H+ + spermine  (cytoplasm)
   Genes: ODQ73895.1 or ODQ74455.1 or ODQ76371.1
   Note: Included by getModelFromHomology

7. aldehyde dehydrogenase (acetylaldehyde, NAD), EC 1.2.1.5
   acetaldehyde + H2O + NAD → acetate + 2 H+ + NADH  (mitochondrion)
   Genes: ODQ69191.1 or ODQ69510.1 or ODQ70419.1 or ODQ71777.1 or ODQ72007.1 or ODQ73381.1 or ODQ75322.1 or ODQ69510.1 or ODQ70419.1 or ODQ72007.1 or ODQ73381.1 or ODQ75322.1 or ODQ69191.1 or ODQ69510.1 or ODQ70419.1 or ODQ72007.1 or ODQ73381.1 or ODQ75322.1 or ODQ69191.1 or ODQ69510.1 or ODQ70419.1 or ODQ72007.1 or ODQ73381.1 or ODQ75322.1
   Note: Included by getModelFromHomology

8. aldehyde dehydrogenase (acetylaldehyde, NADP), EC 1.2.1.5
   acetaldehyde + H2O + NADP(+) → acetate + 2 H+ + NADPH  (mitochondrion)
   Genes: ODQ69191.1 or ODQ69510.1 or ODQ70419.1 or ODQ71777.1 or ODQ72007.1 or ODQ73381.1 or ODQ75322.1 or ODQ69510.1 or ODQ70419.1 or ODQ72007.1 or ODQ73381.1 or ODQ75322.1 or ODQ69191.1 or ODQ69510.1 or ODQ70419.1 or ODQ72007.1 or ODQ73381.1 or ODQ75322.1 or ODQ69191.1 or ODQ69510.1 or ODQ70419.1 or ODQ72007.1 or ODQ73381.1 or ODQ75322.1
   Note: Included by getModelFromHomology

9. aldehyde dehydrogenase (indole-3-acetaldehyde, NAD), EC 1.2.1.5
   H2O + indol-3-ylacetaldehyde + NAD → 2 H+ + indole-3-acetate + NADH  (mitochondrion)
   Genes: ODQ69191.1 or ODQ69510.1 or ODQ70419.1 or ODQ71777.1 or ODQ72007.1 or ODQ73381.1 or ODQ75322.1 or ODQ69510.1 or ODQ70419.1 or ODQ72007.1 or ODQ73381.1 or ODQ75322.1 or ODQ69191.1 or ODQ69510.1 or ODQ70419.1 or ODQ72007.1 or ODQ73381.1 or ODQ75322.1 or ODQ69191.1 or ODQ69510.1 or ODQ70419.1 or ODQ72007.1 or ODQ73381.1 or ODQ75322.1
   Note: Included by getModelFromHomology

10. aldehyde dehydrogenase (indole-3-acetaldehyde, NADP), EC 1.2.1.5
   H2O + indol-3-ylacetaldehyde + NADP(+) → 2 H+ + indole-3-acetate + NADPH  (mitochondrion)
   Genes: ODQ69191.1 or ODQ69510.1 or ODQ70419.1 or ODQ71777.1 or ODQ72007.1 or ODQ73381.1 or ODQ75322.1 or ODQ69510.1 or ODQ70419.1 or ODQ72007.1 or ODQ73381.1 or ODQ75322.1 or ODQ69191.1 or ODQ69510.1 or ODQ70419.1 or ODQ72007.1 or ODQ73381.1 or ODQ75322.1 or ODQ69191.1 or ODQ69510.1 or ODQ70419.1 or ODQ72007.1 or ODQ73381.1 or ODQ75322.1
   Note: Included by getModelFromHomology

11. Aminobutyraldehyde dehydrogenase, EC 1.2.1.5
   4-aminobutanal + H2O + NAD → gamma-aminobutyrate + 2 H+ + NADH  (mitochondrion)
   Genes: ODQ69191.1 or ODQ69510.1 or ODQ70419.1 or ODQ71777.1 or ODQ72007.1 or ODQ73381.1 or ODQ75322.1 or ODQ69510.1 or ODQ70419.1 or ODQ72007.1 or ODQ73381.1 or ODQ75322.1 or ODQ69191.1 or ODQ69510.1 or ODQ70419.1 or ODQ72007.1 or ODQ73381.1 or ODQ75322.1 or ODQ69191.1 or ODQ69510.1 or ODQ70419.1 or ODQ72007.1 or ODQ73381.1 or ODQ75322.1
   Note: Included by getModelFromHomology

12. arginase, EC 3.5.3.1
   H2O + L-arginine → ornithine + urea  (cytoplasm)
   Genes: ODQ70163.1
   Note: Included by getModelFromHomology

13. ornithine decarboxylase, EC 4.1.1.17
   H+ + ornithine → CO2 + putrescine  (cytoplasm)
   Genes: ODQ71217.1
   Note: Included by getModelFromHomology

14. ornithine transaminase, EC 2.6.1.13
   2-oxoglutarate + ornithine → L-glutamate + L-glutamic 5-semialdehyde  (cytoplasm)
   Genes: ODQ71253.1
   Note: Included by getModelFromHomology

15. aspartate transaminase, EC 2.6.1.1
   2-oxoglutarate + L-aspartate ⇌ L-glutamate + oxaloacetate  (cytoplasm)
   Genes: ODQ71164.1 or ODQ72051.1
   Note: Included by getModelFromHomology

16. glutamate 5-kinase, EC 2.7.2.11
   ATP + L-glutamate → ADP + L-gamma-glutamyl phosphate  (cytoplasm)
   Genes: ODQ73694.1
   Note: Included by getModelFromHomology

17. glutamate-5-semialdehyde dehydrogenase, EC 1.2.1.41
   H+ + L-gamma-glutamyl phosphate + NADPH → L-glutamic 5-semialdehyde + NADP(+) + phosphate  (cytoplasm)
   Genes: ODQ75834.1
   Note: Included by getModelFromHomology

18. L-Glutamate 5-semialdehyde:NAD+ oxidoreductase, EC 1.5.1.12
   H2O + L-glutamic 5-semialdehyde + NAD ⇌ H+ + L-glutamate + NADH  (cytoplasm)
   Genes: ODQ71890.1
   Note: Included by getModelFromHomology

19. aldehyde dehydrogenase (acetaldehyde, NADP), EC 1.2.1.4
   acetaldehyde + H2O + NADP(+) → acetate + 2 H+ + NADPH  (cytoplasm)
   Genes: ODQ69510.1 or ODQ70419.1 or ODQ72007.1 or ODQ73381.1 or ODQ75322.1 or ODQ69191.1 or ODQ69510.1 or ODQ70419.1 or ODQ72007.1 or ODQ73381.1 or ODQ75322.1 or ODQ69191.1 or ODQ69510.1 or ODQ70419.1 or ODQ72007.1 or ODQ73381.1 or ODQ75322.1
   Note: Included by getModelFromHomology

20. aldehyde dehydrogenase (indole-3-acetaldehyde, NADP), EC 1.2.1.4
   H2O + indol-3-ylacetaldehyde + NADP(+) → 2 H+ + indole-3-acetate + NADPH  (cytoplasm)
   Genes: ODQ69510.1 or ODQ70419.1 or ODQ72007.1 or ODQ73381.1 or ODQ75322.1 or ODQ69191.1 or ODQ69510.1 or ODQ70419.1 or ODQ72007.1 or ODQ73381.1 or ODQ75322.1 or ODQ69191.1 or ODQ69510.1 or ODQ70419.1 or ODQ72007.1 or ODQ73381.1 or ODQ75322.1
   Note: Included by getModelFromHomology

21. L-1-pyrroline-3-hydroxy-5-carboxylate dehydrogenase, EC 1.2.1.88
   1-pyrroline-3-hydroxy-5-carboxylic acid + 2 H2O + NAD ⇌ erythro-4-hydroxy-L-glutamic acid + H+ + NADH  (mitochondrion)
   Genes: ODQ71890.1
   Note: Included by getModelFromHomology

22. L-4-hydroxyglutamate semialdehyde dehydrogenase, EC 1.2.1.88
   H2O + L-4-hydroxyglutamic semialdehyde + NAD ⇌ erythro-4-hydroxy-L-glutamic acid + 2 H+ + NADH  (mitochondrion)
   Genes: ODQ71890.1
   Note: Included by getModelFromHomology

23. L-erythro-4-hydroxyglutamate:2-oxoglutarate aminotransferase, EC 2.6.1.1
   2-oxoglutarate + erythro-4-hydroxy-L-glutamic acid → 4-hydroxy-2-oxoglutarate + L-glutamate  (cytoplasm)
   Genes: ODQ71164.1 or ODQ72051.1
   Note: Included by getModelFromHomology

24. L-hydroxyproline reductase (NADP), EC 1.5.1.2
   1-pyrroline-3-hydroxy-5-carboxylic acid + 2 H+ + NADPH → L-proline + NADP(+)  (cytoplasm)
   Genes: ODQ73825.1
   Note: Included by getModelFromHomology

25. pyrroline-5-carboxylate reductase, EC 1.5.1.2
   1-pyrroline-5-carboxylate + 2 H+ + NADPH → L-proline + NADP(+)  (cytoplasm)
   Genes: ODQ73825.1
   Note: Included by getModelFromHomology

26. aspartate transaminase, EC 2.6.1.1
   2-oxoglutarate + L-aspartate ⇌ L-glutamate + oxaloacetate  (peroxisome)
   Genes: ODQ71164.1 or ODQ72051.1
   Note: Included by getModelFromHomology

27. tyrosine transaminase, EC 2.6.1.1
   3-(4-hydroxyphenyl)pyruvate + L-glutamate → 2-oxoglutarate + L-tyrosine  (peroxisome)
   Genes: ODQ71164.1 or ODQ72051.1
   Note: Included by getModelFromHomology

28. L-erythro-4-hydroxyglutamate:2-oxoglutarate aminotransferase, EC 2.6.1.1
   2-oxoglutarate + erythro-4-hydroxy-L-glutamic acid → 4-hydroxy-2-oxoglutarate + L-glutamate  (peroxisome)
   Genes: ODQ71164.1 or ODQ72051.1
   Note: Included by getModelFromHomology

Genes: ODQ71890.1, ODQ75632.1, ODQ69510.1, ODQ70419.1, ODQ72007.1, ODQ73381.1, ODQ75322.1, ODQ69191.1, ODQ71777.1, ODQ70163.1, ODQ71164.1, ODQ72051.1, ODQ73694.1, ODQ75834.1, ODQ73825.1, ODQ71217.1, ODQ71253.1, ODQ73895.1, ODQ74455.1, ODQ76371.1

Subsystem: Arginine and proline metabolism